Glycolate, glyoxylate interconversions in Photorhabdus laumondii subsp. laumondii TTO1
Subsystem of Photorhabdus luminescens subsp. laumondii TTO1 SEED model (ModelSEED/ProjectNotebooks), a genome-scale metabolic model of Photorhabdus laumondii subsp. laumondii TTO1. It holds 5 reactions and 3 genes.

1. D-Glycerate:NADP+ 2-oxidoreductase (rxn01011), EC 1.1.1.26
   NAD + Glycerate <-> NADH + H+ + Hydroxypyruvate  (cytosol)
   Genes: peg.1971

2. D-Glycerate:NADP+ 2-oxidoreductase (rxn01013), EC 1.1.1.79
   NADP + Glycerate <-> NADPH + H+ + Hydroxypyruvate  (cytosol)
   Genes: peg.1971

3. 2-Phosphoglycolate phosphohydrolase (rxn00980), EC 3.1.3.18
   H2O + 2-Phosphoglycolate -> Phosphate + H+ + Glycolate  (cytosol)
   Genes: (peg.2066) or (peg.79)

4. Glycolate:NAD+ oxidoreductase (rxn00512), EC 1.1.1.26
   NAD + Glycolate <-> NADH + Glyoxalate + H+  (cytosol)
   Genes: peg.1971

5. Glycolate:NADP+ oxidoreductase (rxn00324), EC 1.1.1.79
   NADP + Glycolate <-> NADPH + Glyoxalate + H+  (cytosol)
   Genes: peg.1971

Genes: peg.1971, peg.2066, peg.79